One subsystem of Achromobacter xylosoxidans G1413 (cristalzucsd/Achromobacter_xylosoxidans), a genome-scale metabolic model of Achromobacter xylosoxidans: 268 reactions and 213 genes (part 1 of 2).
The model file names no subsystems; reactions are grouped by the subsystem or pathway that their identifiers have in BiGG, VMH, KEGG or MetaCyc, so a group may be only a fragment of its pathway.

reaction | equation | compartment | EC | gene rule | PMID
Sucrose transport via PEP:Pyr  (periplasm) | Phosphoenolpyruvate [cytoplasm] + Sucrose [periplasm] => Pyruvate [cytoplasm] + Sucrose 6-phosphate [cytoplasm] | several | - | fig|222.441.peg.3469 | -
Pyruvate reversible transport via proton symport (periplasm) | Pyruvate [periplasm] + H+ [periplasm] <=> H+ [cytoplasm] + Pyruvate [cytoplasm] | several | - | - | -
Taurine transport via ABC system (periplasm) | ATP [cytoplasm] + H2O [cytoplasm] + Taurine [periplasm] => H+ [cytoplasm] + ADP [cytoplasm] + Phosphate [cytoplasm] + Taurine [cytoplasm] | several | 3.6.3.36 | fig|222.441.peg.3413 or fig|222.441.peg.3415 or fig|222.441.peg.5043 or fig|222.441.peg.3639 or fig|222.441.peg.3638 | -
2-oxoglutarate reversible transport via symport (periplasm) | H+ [periplasm] + 2-Oxoglutarate [periplasm] <=> 2-Oxoglutarate [cytoplasm] + H+ [cytoplasm] | several | - | fig|222.441.peg.4902 or fig|222.441.peg.4903 or fig|222.441.peg.1244 | -
D-xylose transport in via proton symport (periplasm) | H+ [periplasm] + D-Xylose [periplasm] => H+ [cytoplasm] + D-Xylose [cytoplasm] | several | - | fig|222.441.peg.4340 | -
Trehalose transport via PEP:Pyr PTS (periplasm) | Phosphoenolpyruvate [cytoplasm] + Trehalose [periplasm] => Alpha,alpha'-Trehalose 6-phosphate [cytoplasm] + Pyruvate [cytoplasm] | several | 2.7.1.69 | fig|222.441.peg.4114 | -
L-valine transport via ABC system (periplasm) | L-Valine [periplasm] + ATP [cytoplasm] + H2O [cytoplasm] => H+ [cytoplasm] + ADP [cytoplasm] + Phosphate [cytoplasm] + L-Valine [cytoplasm] | several | - | (fig|222.441.peg.5887 or fig|222.441.peg.3889 or fig|222.441.peg.4011 or fig|222.441.peg.4798 or fig|222.441.peg.1543 or fig|222.441.peg.1503) and (fig|222.441.peg.3891 or fig|222.441.peg.4012 or fig|222.441.peg.4799 or fig|222.441.peg.5665 or fig|222.441.peg.1544 or fig|222.441.peg.1503) and (fig|222.441.peg.3892 or fig|222.441.peg.4800 or fig|222.441.peg.1546) and (fig|222.441.peg.3892 or fig|222.441.peg.4801 or fig|222.441.peg.1547) and (fig|222.441.peg.3894 or fig|222.441.peg.3909) | -
D-xylose transport via ABC system (periplasm) | ATP [cytoplasm] + D-Xylose [periplasm] + H2O [cytoplasm] => H+ [cytoplasm] + ADP [cytoplasm] + Phosphate [cytoplasm] + D-Xylose [cytoplasm] | several | - | fig|222.441.peg.5643 and fig|222.441.peg.5644 and fig|222.441.peg.5644 | -
L-xylulose transport in via proton symport (periplasm) | H+ [periplasm] + L-Xylulose [periplasm] => H+ [cytoplasm] + L-Xylulose [cytoplasm] | several | - | fig|222.441.peg.1844 and fig|222.441.peg.2785 and fig|222.441.peg.2783 | -
Acetoacetate transport via proton symport  (periplasm) | H+ [periplasm] + Acetoacetate [periplasm] <=> H+ [cytoplasm] + Acetoacetate [cytoplasm] | several | - | fig|222.441.peg.1521 | -
N-acetyl-D-mannosamine transport via PTS  (periplasm) | Phosphoenolpyruvate [cytoplasm] + N-Acetyl-D-mannosamine [periplasm] => N-Acetyl-D-mannosamine 6-phosphate [cytoplasm] + Pyruvate [cytoplasm] | several | - | - | -
Na+/Acetate symport (periplasm) | Sodium [periplasm] + Acetate [periplasm] => Acetate [cytoplasm] + Sodium [cytoplasm] | several | - | fig|222.441.peg.6550 | -
Acetate reversible transport via proton symport (periplasm) | H+ [periplasm] + Acetate [periplasm] <=> Acetate [cytoplasm] + H+ [cytoplasm] | several | - | fig|222.441.peg.2446 | -
Adenine transport via proton symport (reversible) (periplasm) | H+ [periplasm] + Adenine [periplasm] <=> H+ [cytoplasm] + Adenine [cytoplasm] | several | - | fig|222.441.peg.1648 or fig|222.441.peg.4055 or fig|222.441.peg.4055 | -
CO2 transporter via diffusion (periplasm) | CO2 [periplasm] <=> CO2 [cytoplasm] | several | - | none (spontaneous) | -
L-alanine transport via ABC system (periplasm) | ATP [cytoplasm] + H2O [cytoplasm] + L-Alanine [periplasm] => H+ [cytoplasm] + ADP [cytoplasm] + Phosphate [cytoplasm] + L-Alanine [cytoplasm] | several | - | (fig|222.441.peg.5887 or fig|222.441.peg.3889 or fig|222.441.peg.4011 or fig|222.441.peg.4798 or fig|222.441.peg.1543 or fig|222.441.peg.1503) and (fig|222.441.peg.3891 or fig|222.441.peg.4012 or fig|222.441.peg.4799 or fig|222.441.peg.5665 or fig|222.441.peg.1544 or fig|222.441.peg.1503) and (fig|222.441.peg.3892 or fig|222.441.peg.4800 or fig|222.441.peg.1546) and (fig|222.441.peg.3892 or fig|222.441.peg.4801 or fig|222.441.peg.1547) and (fig|222.441.peg.3894 or fig|222.441.peg.3909) | -
D-allose transport via ABC system (periplasm) | D-Allose [periplasm] + ATP [cytoplasm] + H2O [cytoplasm] => H+ [cytoplasm] + D-Allose [cytoplasm] + ADP [cytoplasm] + Phosphate [cytoplasm] | several | - | fig|222.441.peg.5644 | -
L-ascorbate transport via PEP:Pyr PTS (periplasm) | Phosphoenolpyruvate [cytoplasm] + L-Ascorbate [periplasm] => L-ascorbate-6-phosphate [cytoplasm] + Pyruvate [cytoplasm] | several | - | fig|222.441.peg.2811 | -
L-aspartate transport via ABC system (periplasm) | ATP [cytoplasm] + L-Aspartate [periplasm] + H2O [cytoplasm] => H+ [cytoplasm] + L-Aspartate [cytoplasm] + ADP [cytoplasm] + Phosphate [cytoplasm] | several | 3.6.3.21 | (fig|222.441.peg.960 or fig|222.441.peg.3616 or fig|222.441.peg.4172) and (fig|222.441.peg.962 or fig|222.441.peg.359 or fig|222.441.peg.3494 or fig|222.441.peg.2403 or fig|222.441.peg.1626 or fig|222.441.peg.1396) and (fig|222.441.peg.961 or fig|222.441.peg.358 or fig|222.441.peg.259 or fig|222.441.peg.3657) and fig|222.441.peg.959 | -
L-aspartate uptake via facillitated diffusion | L-Aspartate [periplasm] <=> L-Aspartate [cytoplasm] | several | - | fig|222.441.peg.5667 | -
L-aspartate transport in via proton symport (periplasm) | H+ [periplasm] + L-Aspartate [periplasm] => H+ [cytoplasm] + L-Aspartate [cytoplasm] | several | - | fig|222.441.peg.2552 | -
Guanine transport via diffusion (periplasm) | Guanine [periplasm] <=> Guanine [cytoplasm] | several | - | fig|222.441.peg.4055 | -
Aspartate transport via proton symport (2 H) (periplasm) | 2 H+ [periplasm] + L-Aspartate [periplasm] => 2 H+ [cytoplasm] + L-Aspartate [cytoplasm] | several | - | fig|222.441.peg.2552 | -
Hypoxanthine transport (periplasm) | Hypoxanthine [periplasm] <=> Hypoxanthine [cytoplasm] | several | - | fig|222.441.peg.4055 | -
Nicotinic acid uptake (periplasm) | Nicotinate [periplasm] => Nicotinate [cytoplasm] | several | - | - | -
Carnitine/butyrobetaine antiporter (periplasm) | Gamma-butyrobetaine [cytoplasm] + L-Carnitine [periplasm] => Gamma-butyrobetaine [periplasm] + L-Carnitine [cytoplasm] | several | - | fig|222.441.peg.6413 | -
L-carnitine outward transport (H+ antiport) | H+ [periplasm] + L-Carnitine [periplasm] <=> H+ [cytoplasm] + L-Carnitine [cytoplasm] | several | - | fig|222.441.peg.2500 | -
Deoxyinosine transport in via proton symport (periplasm) | Deoxyinosine [periplasm] + H+ [periplasm] => H+ [cytoplasm] + Deoxyinosine [cytoplasm] | several | - | fig|222.441.peg.4965 | -
Deoxyuridine transport in via proton symport (periplasm) | H+ [periplasm] + Deoxyuridine [periplasm] => Deoxyuridine [cytoplasm] + H+ [cytoplasm] | several | - | fig|222.441.peg.4913 | -
D-fructose transport via PEP:Pyr PTS (periplasm) | Phosphoenolpyruvate [cytoplasm] + D-Fructose [periplasm] => D-Fructose 1-phosphate [cytoplasm] + Pyruvate [cytoplasm] | several | - | fig|222.441.peg.2811 and fig|222.441.peg.2810 | -
D-galactarte transport via proton symport, reversible (periplasm) | H+ [periplasm] + D-Galactarate [periplasm] <=> H+ [cytoplasm] + D-Galactarate [cytoplasm] | several | - | fig|222.441.peg.1659 | -
Fumarate transport via proton symport (2 H) (periplasm) | Fumarate [periplasm] + 2 H+ [periplasm] => 2 H+ [cytoplasm] + Fumarate [cytoplasm] | several | - | fig|222.441.peg.2552 | -
Fumarate transport via diffusion in (periplasm) | Fumarate [periplasm] <=> Fumarate [cytoplasm] | several | - | fig|222.441.peg.5667 | -
Succinate:fumarate antiporter (periplasm) | Fumarate [periplasm] + Succinate [cytoplasm] <=> Succinate [periplasm] + Fumarate [cytoplasm] | several | - | - | -
Succinate transport via proton symport (2 H) (periplasm) | 2 H+ [periplasm] + Succinate [periplasm] => 2 H+ [cytoplasm] + Succinate [cytoplasm] | several | - | fig|222.441.peg.2552 or fig|222.441.peg.2389 | -
Tartrate/succinate antiporter (periplasm) | L-tartrate [periplasm] + Succinate [cytoplasm] <=> L-tartrate [cytoplasm] + Succinate [periplasm] | several | - | fig|222.441.peg.1340 | -
Succinate:malate antiporter (periplasm) | L-Malate [periplasm] + Succinate [cytoplasm] <=> Succinate [periplasm] + L-Malate [cytoplasm] | several | - | - | -
Succinate transport via diffusion in (periplasm) | Succinate [periplasm] <=> Succinate [cytoplasm] | several | - | fig|222.441.peg.5667 | -
Citrate transport via succinate antiport (periplasm) | Citrate [periplasm] + Succinate [cytoplasm] => Succinate [periplasm] + Citrate [cytoplasm] | several | - | fig|222.441.peg.1340 | -
Cytosine transport in via proton symport (periplasm) | H+ [periplasm] + Cytosine [periplasm] => H+ [cytoplasm] + Cytosine [cytoplasm] | several | - | - | -
Cyanate transport via proton symport (periplasm) | H+ [periplasm] + Cyanate [periplasm] => H+ [cytoplasm] + Cyanate [cytoplasm] | several | - | fig|222.441.peg.2091 | -
Acetaldehyde reversible transport (periplasm) | Acetaldehyde [periplasm] <=> Acetaldehyde [cytoplasm] | several | - | none (spontaneous) | -
2-dehydro-3-deoxy-D-gluconate transport via proton symport, reversible (periplasm) | H+ [periplasm] + 2-Dehydro-3-deoxy-D-gluconate [periplasm] <=> 2-Dehydro-3-deoxy-D-gluconate [cytoplasm] + H+ [cytoplasm] | several | - | fig|222.441.peg.5313 | -
Butanesulfonate transport via ABC system (periplasm) | ATP [cytoplasm] + Butanesulfonate [periplasm] + H2O [cytoplasm] => H+ [cytoplasm] + ADP [cytoplasm] + Phosphate [cytoplasm] + Butanesulfonate [cytoplasm] | several | - | (fig|222.441.peg.579 and fig|222.441.peg.585 and fig|222.441.peg.588) or (fig|222.441.peg.3413 and fig|222.441.peg.3415 and (fig|222.441.peg.3414 or fig|222.441.peg.3414)) | -
Butyrate transport via proton symport, reversible (periplasm) | H+ [periplasm] + Butyrate (n-C4:0) [periplasm] <=> H+ [cytoplasm] + Butyrate (n-C4:0) [cytoplasm] | several | - | fig|222.441.peg.1521 | -
Enterochelin transport (secretion) | H+ [periplasm] + Enterochelin [cytoplasm] => H+ [cytoplasm] + Enterochelin [periplasm] | several | - | fig|222.441.peg.837 | -
Sulfoacetate transport via ABC system (periplasm) | ATP [cytoplasm] + Sulfoacetate [periplasm] + H2O [cytoplasm] => H+ [cytoplasm] + Sulfoacetate [cytoplasm] + ADP [cytoplasm] + Phosphate [cytoplasm] | several | - | (fig|222.441.peg.579 and fig|222.441.peg.585 and fig|222.441.peg.588) or fig|222.441.peg.3639 or fig|222.441.peg.3638 | -
Protoheme transport via ABC system (periplasm) | ATP [cytoplasm] + H2O [cytoplasm] + Protoheme [cytoplasm] => H+ [cytoplasm] + Protoheme [periplasm] + ADP [cytoplasm] + Phosphate [cytoplasm] | several | 3.6.3.41 | (fig|222.441.peg.3009 or fig|222.441.peg.3010) and fig|222.441.peg.3012 and fig|222.441.peg.3011 and fig|222.441.peg.3010 | -
Phenylacetaldehyde reversible transport via proton symport (periplasm) | H+ [periplasm] + Phenylacetaldehyde [periplasm] <=> H+ [cytoplasm] + Phenylacetaldehyde [cytoplasm] | several | - | - | -
Isethionate transport via ABC system (periplasm) | Isethionic acid [periplasm] + ATP [cytoplasm] + H2O [cytoplasm] => H+ [cytoplasm] + ADP [cytoplasm] + Phosphate [cytoplasm] + Isethionic acid [cytoplasm] | several | - | (fig|222.441.peg.3413 and fig|222.441.peg.3415 and (fig|222.441.peg.3414 or fig|222.441.peg.3414)) or (fig|222.441.peg.579 and fig|222.441.peg.585 and fig|222.441.peg.588) or fig|222.441.peg.3639 | -
Na+/myo-inositol symporter (periplasm) | Sodium [periplasm] + Myo-Inositol [periplasm] => Myo-Inositol [cytoplasm] + Sodium [cytoplasm] | several | - | - | -
Methanesulfonate transport via ABC system (periplasm) | ATP [cytoplasm] + H2O [cytoplasm] + Methanesulfonate [periplasm] => H+ [cytoplasm] + ADP [cytoplasm] + Phosphate [cytoplasm] + Methanesulfonate [cytoplasm] | several | - | (fig|222.441.peg.579 and fig|222.441.peg.585 and fig|222.441.peg.588) or fig|222.441.peg.3638 or fig|222.441.peg.3639 | -
Formaldehyde transport via diffusion (periplasm) | Formaldehyde [periplasm] <=> Formaldehyde [cytoplasm] | several | - | none (spontaneous) | -
Shikimate transport in via proton symport (periplasm) | H+ [periplasm] + Shikimate [periplasm] => H+ [cytoplasm] + Shikimate [cytoplasm] | several | - | fig|222.441.peg.3051 | -
L-lactate reversible transport via proton symport (periplasm) | H+ [periplasm] + L-Lactate [periplasm] <=> H+ [cytoplasm] + L-Lactate [cytoplasm] | several | - | - | -
Malate transport via proton symport (2 H) (periplasm) | 2 H+ [periplasm] + L-Malate [periplasm] => 2 H+ [cytoplasm] + L-Malate [cytoplasm] | several | - | fig|222.441.peg.2552 | -
Malate transport via proton symport (3 H) (periplasm) | 3 H+ [periplasm] + L-Malate [periplasm] => 3 H+ [cytoplasm] + L-Malate [cytoplasm] | several | - | fig|222.441.peg.6671 or fig|222.441.peg.1274 or fig|222.441.peg.6630 or fig|222.441.peg.789 or fig|222.441.peg.3392 | -
Coprogen transport via ABC system (periplasm) | ATP [cytoplasm] + H2O [cytoplasm] + Coprogen [periplasm] => H+ [cytoplasm] + ADP [cytoplasm] + Phosphate [cytoplasm] + Coprogen [cytoplasm] | several | - | fig|222.441.peg.2195 and fig|222.441.peg.3579 | -
2-O-alpha-mannosyl-D-glycerate transport via PEP:Pyr PTS (periplasm) | Phosphoenolpyruvate [cytoplasm] + 2(alpha-D-Mannosyl)-D-glycerate [periplasm] => 2(alpha-D-Mannosyl-6-phosphate)-D-glycerate [cytoplasm] + Pyruvate [cytoplasm] | several | - | fig|222.441.peg.1362 and fig|222.441.peg.2811 | -
Mannitol transport via PEP:Pyr PTS (periplasm) | Phosphoenolpyruvate [cytoplasm] + D-Mannitol [periplasm] => D-Mannitol 1-phosphate [cytoplasm] + Pyruvate [cytoplasm] | several | - | fig|222.441.peg.2811 | -
NMN permease (periplasm) | NMN [periplasm] => NMN [cytoplasm] | several | - | fig|222.441.peg.2950 or fig|222.441.peg.6023 | -
Pantothenate sodium symporter (periplasm) | (R)-Pantothenate [periplasm] + Sodium [periplasm] => (R)-Pantothenate [cytoplasm] + Sodium [cytoplasm] | several | - | - | -
D-methionine transport via ABC system (periplasm) | ATP [cytoplasm] + H2O [cytoplasm] + D-Methionine [periplasm] => H+ [cytoplasm] + D-Methionine [cytoplasm] + ADP [cytoplasm] + Phosphate [cytoplasm] | several | - | ((fig|222.441.peg.590 or fig|222.441.peg.581 or fig|222.441.peg.6860 or fig|222.441.peg.3872 or fig|222.441.peg.4987 or fig|222.441.peg.1480 or fig|222.441.peg.1347) and (fig|222.441.peg.583 or fig|222.441.peg.6862 or fig|222.441.peg.6862)) or fig|222.441.peg.582 or fig|222.441.peg.6861 or fig|222.441.peg.4985 | -
L-idonate transport via proton symport, reversible (periplasm) | H+ [periplasm] + L-Idonate [periplasm] <=> H+ [cytoplasm] + L-Idonate [cytoplasm] | several | 3.6.3 | fig|222.441.peg.765 | -
L-isoleucine transport via ABC system (periplasm) | ATP [cytoplasm] + L-Isoleucine [periplasm] + H2O [cytoplasm] => H+ [cytoplasm] + ADP [cytoplasm] + Phosphate [cytoplasm] + L-Isoleucine [cytoplasm] | several | - | (fig|222.441.peg.5887 or fig|222.441.peg.3889 or fig|222.441.peg.4011 or fig|222.441.peg.4798 or fig|222.441.peg.1543 or fig|222.441.peg.1503) and (fig|222.441.peg.3891 or fig|222.441.peg.4012 or fig|222.441.peg.4799 or fig|222.441.peg.5665 or fig|222.441.peg.1544 or fig|222.441.peg.1503) and (fig|222.441.peg.3892 or fig|222.441.peg.4800 or fig|222.441.peg.1546) and (fig|222.441.peg.3892 or fig|222.441.peg.4801 or fig|222.441.peg.1547) and (fig|222.441.peg.3894 or fig|222.441.peg.3909) | -
Indole transport via proton symport, irreversible (periplasm) | H+ [cytoplasm] + Indole [cytoplasm] => H+ [periplasm] + Indole [periplasm] | several | - | fig|222.441.peg.3186 and fig|222.441.peg.3185 and fig|222.441.peg.389 | -
L-proline transport via ABC system (periplasm) | ATP [cytoplasm] + L-Proline [periplasm] + H2O [cytoplasm] => H+ [cytoplasm] + ADP [cytoplasm] + Phosphate [cytoplasm] + L-Proline [cytoplasm] | several | - | fig|222.441.peg.5652 and fig|222.441.peg.5653 | -
L-proline reversible transport via proton symport (periplasm) | H+ [periplasm] + L-Proline [periplasm] <=> H+ [cytoplasm] + L-Proline [cytoplasm] | several | - | fig|222.441.peg.2500 or fig|222.441.peg.630 | -
Na+/Proline-L symporter (periplasm) | Sodium [periplasm] + L-Proline [periplasm] => L-Proline [cytoplasm] + Sodium [cytoplasm] | several | - | fig|222.441.peg.658 | -
Putrescine transport via ABC system (periplasm) | Putrescine [periplasm] + ATP [cytoplasm] + H2O [cytoplasm] => H+ [cytoplasm] + ADP [cytoplasm] + Phosphate [cytoplasm] + Putrescine [cytoplasm] | several | 3.6.3.31 | fig|222.441.peg.2532 and (fig|222.441.peg.2531 or fig|222.441.peg.4029) and fig|222.441.peg.2529 and fig|222.441.peg.2530 | -
Putrescine/ornithine antiporter (periplasm) | Putrescine [periplasm] + Ornithine [cytoplasm] <=> Ornithine [periplasm] + Putrescine [cytoplasm] | several | - | fig|222.441.peg.6753 | -
Ornithine transport via ABC system (periplasm) | ATP [cytoplasm] + Ornithine [periplasm] + H2O [cytoplasm] => H+ [cytoplasm] + ADP [cytoplasm] + Phosphate [cytoplasm] + Ornithine [cytoplasm] | several | 3.6.3.21 | fig|222.441.peg.4778 and fig|222.441.peg.2169 and fig|222.441.peg.2170 | -
Adenosylcobalamin transport via ABC system (periplasm) | ATP [cytoplasm] + Adenosylcobalamin [periplasm] + H2O [cytoplasm] => Adenosylcobalamin [cytoplasm] + H+ [cytoplasm] + ADP [cytoplasm] + Phosphate [cytoplasm] | several | - | fig|222.441.peg.2195 and fig|222.441.peg.2196 | -
L-carnitine transport via ABC system (periplasm) | ATP [cytoplasm] + L-Carnitine [periplasm] + H2O [cytoplasm] => H+ [cytoplasm] + ADP [cytoplasm] + Phosphate [cytoplasm] + L-Carnitine [cytoplasm] | several | - | fig|222.441.peg.5652 and fig|222.441.peg.5653 | -
Crotonobetaine transport via ABC system (periplasm) | Crotonobetaine [periplasm] + ATP [cytoplasm] + H2O [cytoplasm] => H+ [cytoplasm] + Crotonobetaine [cytoplasm] + ADP [cytoplasm] + Phosphate [cytoplasm] | several | - | (fig|222.441.peg.5654 or fig|222.441.peg.6329) and fig|222.441.peg.5652 | -
Cronobetaine outward transport (H+ antiport) | Crotonobetaine [periplasm] + H+ [periplasm] <=> H+ [cytoplasm] + Crotonobetaine [cytoplasm] | several | - | fig|222.441.peg.2500 | -
D-fructuronate transport via proton symport, reversible (periplasm) | H+ [periplasm] + D-Fructuronate [periplasm] <=> H+ [cytoplasm] + D-Fructuronate [cytoplasm] | several | - | fig|222.441.peg.765 | -
D-ribose transport via ABC system (periplasm) | ATP [cytoplasm] + D-Ribose [periplasm] + H2O [cytoplasm] => H+ [cytoplasm] + D-Ribose [cytoplasm] + ADP [cytoplasm] + Phosphate [cytoplasm] | several | 3.6.3.17 | (fig|222.441.peg.1622 and fig|222.441.peg.5644) or (fig|222.441.peg.5644 and fig|222.441.peg.5644) | -
D-glycerate transport via proton symport, reversible (periplasm) | H+ [periplasm] + (R)-Glycerate [periplasm] <=> H+ [cytoplasm] + (R)-Glycerate [cytoplasm] | several | - | fig|222.441.peg.1659 or fig|222.441.peg.1659 | -
S-methylmethionine permease (periplasm) | H+ [periplasm] + S-Methyl-L-methionine [periplasm] => H+ [cytoplasm] + S-Methyl-L-methionine [cytoplasm] | several | - | fig|222.441.peg.3974 | -
Glycolate transport via sodium symport (periplasm) | Sodium [periplasm] + Glycolate [periplasm] => Glycolate [cytoplasm] + Sodium [cytoplasm] | several | - | fig|222.441.peg.6550 | -
Glycolate transport via proton symport, reversible (periplasm) | H+ [periplasm] + Glycolate [periplasm] <=> H+ [cytoplasm] + Glycolate [cytoplasm] | several | - | - | -
Glycerol transport via channel (periplasm) | Glycerol [cytoplasm] <=> Glycerol [periplasm] | several | - | - | -
H2O transport via diffusion (periplasm) | H2O [periplasm] <=> H2O [cytoplasm] | several | - | fig|222.441.peg.4711 | -
L-glutamine transport via ABC system (periplasm) | ATP [cytoplasm] + L-Glutamine [periplasm] + H2O [cytoplasm] => H+ [cytoplasm] + ADP [cytoplasm] + Phosphate [cytoplasm] + L-Glutamine [cytoplasm] | several | 3.6.3.21 | fig|222.441.peg.3998 and fig|222.441.peg.3997 and fig|222.441.peg.3999 | -
L-glutamate transport via ABC system (periplasm) | ATP [cytoplasm] + H2O [cytoplasm] + L-Glutamate [periplasm] => H+ [cytoplasm] + ADP [cytoplasm] + Phosphate [cytoplasm] + L-Glutamate [cytoplasm] | several | 3.6.3.21 | fig|222.441.peg.960 and fig|222.441.peg.962 and fig|222.441.peg.961 and fig|222.441.peg.959 | -
4-aminobutyrate/glutamate antiport (periplasm) | 4-Aminobutanoate [cytoplasm] + L-Glutamate [periplasm] <=> 4-Aminobutanoate [periplasm] + L-Glutamate [cytoplasm] | several | - | fig|222.441.peg.2175 | -
4-aminobutyrate transport in via proton symport (periplasm) | H+ [periplasm] + 4-Aminobutanoate [periplasm] => H+ [cytoplasm] + 4-Aminobutanoate [cytoplasm] | several | - | fig|222.441.peg.5138 | -
L-glutamate transport via proton symport, reversible (periplasm) | H+ [periplasm] + L-Glutamate [periplasm] <=> H+ [cytoplasm] + L-Glutamate [cytoplasm] | several | - | fig|222.441.peg.2552 | -
L-histidine transport via ABC system (periplasm) | L-Histidine [periplasm] + ATP [cytoplasm] + H2O [cytoplasm] => H+ [cytoplasm] + ADP [cytoplasm] + Phosphate [cytoplasm] + L-Histidine [cytoplasm] | several | 3.6.3.21 | (fig|222.441.peg.4778 and fig|222.441.peg.2169) or fig|222.441.peg.2170 or fig|222.441.peg.2168 | -
L-histidine reversible transport via proton symport (periplasm) | H+ [periplasm] + L-Histidine [periplasm] <=> H+ [cytoplasm] + L-Histidine [cytoplasm] | several | - | fig|222.441.peg.630 | -
Na+/glutamate symport (periplasm) | Sodium [periplasm] + L-Glutamate [periplasm] => L-Glutamate [cytoplasm] + Sodium [cytoplasm] | several | - | fig|222.441.peg.72 | -
Glyceraldehyde facilitated diffusion (periplasm) | D-Glyceraldehyde [periplasm] <=> D-Glyceraldehyde [cytoplasm] | several | - | fig|222.441.peg.4711 | -
1,4-alpha-D-glucan transport via ABC system (periplasm) | 1,4-alpha-D-glucan [periplasm] + ATP [cytoplasm] + H2O [cytoplasm] => H+ [cytoplasm] + ADP [cytoplasm] + Phosphate [cytoplasm] + 1,4-alpha-D-glucan [cytoplasm] | several | - | fig|222.441.peg.3901 and fig|222.441.peg.3899 | -
D-galacturonate transport via proton symport, reversible (periplasm) | H+ [periplasm] + D-Galacturonate [periplasm] <=> H+ [cytoplasm] + D-Galacturonate [cytoplasm] | several | - | fig|222.441.peg.1659 or fig|222.441.peg.1845 | -
D-gluconate transport via proton symport, reversible (periplasm) | H+ [periplasm] + D-Gluconate [periplasm] <=> H+ [cytoplasm] + D-Gluconate [cytoplasm] | several | - | fig|222.441.peg.765 | -
D-glucose transport via PEP:Pyr PTS (periplasm) | Phosphoenolpyruvate [cytoplasm] + D-Glucose [periplasm] => D-Glucose 6-phosphate [cytoplasm] + Pyruvate [cytoplasm] | several | - | fig|222.441.peg.2811 | -
D-glucarate transport via proton symport, reversible (periplasm) | H+ [periplasm] + D-Glucarate [periplasm] <=> H+ [cytoplasm] + D-Glucarate [cytoplasm] | several | - | fig|222.441.peg.1659 | -
Urea transport via facilitate diffusion (periplasm) | Urea [periplasm] <=> Urea [cytoplasm] | several | - | fig|222.441.peg.3421 | -
Xanthine transport in via proton symport (periplasm) | H+ [periplasm] + Xanthine [periplasm] => H+ [cytoplasm] + Xanthine [cytoplasm] | several | - | fig|222.441.peg.1648 | -
Sn-Glycerol 3-phosphate transport via ABC system (periplasm) | ATP [cytoplasm] + H2O [cytoplasm] + Glycerol 3-phosphate [periplasm] => H+ [cytoplasm] + Glycerol 3-phosphate [cytoplasm] + ADP [cytoplasm] + Phosphate [cytoplasm] | several | 3.6.3.20 | fig|222.441.peg.3898 and fig|222.441.peg.3901 and fig|222.441.peg.3900 and fig|222.441.peg.3899 | -
D-glucuronate transport via proton symport, reversible (periplasm) | H+ [periplasm] + D-Glucuronate [periplasm] <=> H+ [cytoplasm] + D-Glucuronate [cytoplasm] | several | - | fig|222.441.peg.5313 | -
N-acetylmuramate transport via PEP:Pyr PTS (periplasm) | Phosphoenolpyruvate [cytoplasm] + N-Acetylmuramate [periplasm] => N-acetylmuramate 6-phosphate [cytoplasm] + Pyruvate [cytoplasm] | several | - | fig|222.441.peg.2811 | -
D-galactose transport via ABC system (periplasm) | D-Galactose [periplasm] + ATP [cytoplasm] + H2O [cytoplasm] => H+ [cytoplasm] + ADP [cytoplasm] + Phosphate [cytoplasm] + D-Galactose [cytoplasm] | several | 3.6.3.17 | fig|222.441.peg.5644 and fig|222.441.peg.5644 | -
Guanine transport in via proton symport (periplasm) | H+ [periplasm] + Guanine [periplasm] => H+ [cytoplasm] + Guanine [cytoplasm] | several | - | fig|222.441.peg.1648 | -
Aerobactin transport via ABC system (periplasm) | ATP [cytoplasm] + Aerobactin [periplasm] + H2O [cytoplasm] => H+ [cytoplasm] + ADP [cytoplasm] + Phosphate [cytoplasm] + Aerobactin [cytoplasm] | several | - | fig|222.441.peg.2195 or fig|222.441.peg.3579 | -
Arsenite efflux via ATP hydrolysis (periplasm) | Arsenite [cytoplasm] + ATP [cytoplasm] + H2O [cytoplasm] => H+ [cytoplasm] + ADP [cytoplasm] + Phosphate [cytoplasm] + Arsenite [periplasm] | several | 3.6.3.16 | fig|222.441.peg.5504 | -
H2s transport (periplasm) | Hydrogen sulfide [cytoplasm] => Hydrogen sulfide [periplasm] | several | - | none (spontaneous) | -
Cellobiose transport via PEPPyr PTS | Phosphoenolpyruvate [cytoplasm] + Cellobiose [extracellular] => 6-Phospho-beta-D-glucosyl-(1,4)-D-glucose [cytoplasm] + Pyruvate [cytoplasm] | several | - | fig|222.441.peg.2811 and fig|222.441.peg.2100 | -
D-mannose transport via PEP:Pyr PTS (periplasm) | D-Mannose [periplasm] + Phosphoenolpyruvate [cytoplasm] => D-Mannose 6-phosphate [cytoplasm] + Pyruvate [cytoplasm] | several | - | fig|222.441.peg.2811 | -
Maltose transport via PEP:Pyr PTS (periplasm) | Maltose [periplasm] + Phosphoenolpyruvate [cytoplasm] => Maltose 6'-phosphate [cytoplasm] + Pyruvate [cytoplasm] | several | - | fig|222.441.peg.2811 | -
D-glucose transport via ABC system (periplasm) | ATP [cytoplasm] + H2O [cytoplasm] + D-Glucose [periplasm] => H+ [cytoplasm] + ADP [cytoplasm] + Phosphate [cytoplasm] + D-Glucose [cytoplasm] | several | 3.6.3.17 | fig|222.441.peg.5644 and fig|222.441.peg.5644 | -
L-homoserineserine efflux via proton symport | H+ [periplasm] + L-Homoserine [cytoplasm] => H+ [cytoplasm] + L-Homoserine [periplasm] | several | - | fig|222.441.peg.1470 or fig|222.441.peg.1473 or fig|222.441.peg.846 or fig|222.441.peg.824 or fig|222.441.peg.790 or fig|222.441.peg.52 or fig|222.441.peg.2943 or fig|222.441.peg.3724 or fig|222.441.peg.5016 or fig|222.441.peg.5483 or fig|222.441.peg.1473 or fig|222.441.peg.1411 or fig|222.441.peg.1411 | -
O-Acetyl-L-serine export via facilitated transport | O-Acetyl-L-serine [cytoplasm] => O-Acetyl-L-serine [periplasm] | several | - | fig|222.441.peg.52 or fig|222.441.peg.957 | -
Sn-glycerol-3-phosphoglycerol transport via ABC system (periplasm) | ATP [cytoplasm] + H2O [cytoplasm] + Glycerophosphoglycerol [periplasm] => Glycerophosphoglycerol [cytoplasm] + H+ [cytoplasm] + ADP [cytoplasm] + Phosphate [cytoplasm] | several | - | fig|222.441.peg.3898 and fig|222.441.peg.3901 and fig|222.441.peg.3900 and fig|222.441.peg.3899 | -
Sn-glycerol-3-phosphoethanolamine transport via ABC system (periplasm) | ATP [cytoplasm] + H2O [cytoplasm] + Sn-Glycero-3-phospho-1-inositol [periplasm] => H+ [cytoplasm] + ADP [cytoplasm] + Phosphate [cytoplasm] + Sn-Glycero-3-phospho-1-inositol [cytoplasm] | several | - | fig|222.441.peg.3898 and fig|222.441.peg.3901 and fig|222.441.peg.3900 and fig|222.441.peg.3899 | -
Sn-glycerol-3-phosphoserine transport via ABC system (periplasm) | ATP [cytoplasm] + H2O [cytoplasm] + Glycerophosphoserine [periplasm] => Glycerophosphoserine [cytoplasm] + H+ [cytoplasm] + ADP [cytoplasm] + Phosphate [cytoplasm] | several | - | fig|222.441.peg.3898 and fig|222.441.peg.3901 and fig|222.441.peg.3900 and fig|222.441.peg.3899 | -
Phosphatidylglycerol transport via ABC system (n-C16:1, periplasm) | Phosphatidylglycerol (dihexadec-9-enoyl, n-C16:1) [cytoplasm] + ATP [cytoplasm] + H2O [cytoplasm] => H+ [cytoplasm] + ADP [cytoplasm] + Phosphate [cytoplasm] + Phosphatidylglycerol (dihexadec-9-enoyl, n-C16:1) [periplasm] | several | - | fig|222.441.peg.5709 | -
Phosphatidylglycerophosphate transport via ABC system (n-C12:0, periplasm) | ATP [cytoplasm] + H2O [cytoplasm] + Phosphatidylglycerophosphate (didodecanoyl, n-C12:0) [cytoplasm] => H+ [cytoplasm] + ADP [cytoplasm] + Phosphate [cytoplasm] + Phosphatidylglycerophosphate (didodecanoyl, n-C12:0) [periplasm] | several | - | fig|222.441.peg.5709 | -
Phosphatidylglycerophosphate transport via ABC system (n-C16:1, periplasm) | ATP [cytoplasm] + Phosphatidylglycerophosphate (dihexadec-9-enoyl, n-C16:1) [cytoplasm] + H2O [cytoplasm] => H+ [cytoplasm] + ADP [cytoplasm] + Phosphate [cytoplasm] + Phosphatidylglycerophosphate (dihexadec-9-enoyl, n-C16:1) [periplasm] | several | - | fig|222.441.peg.5709 | -
Phosphatidylglycerophosphate transport via ABC system (n-C18:1, periplasm) | ATP [cytoplasm] + H2O [cytoplasm] + Phosphatidylglycerophosphate (dioctadec-11-enoyl, n-C18:1) [cytoplasm] => H+ [cytoplasm] + ADP [cytoplasm] + Phosphate [cytoplasm] + Phosphatidylglycerophosphate (dioctadec-11-enoyl, n-C18:1) [periplasm] | several | - | fig|222.441.peg.5709 | -
Phosphatidate transport via ABC system (n-C12:0, periplasm) | ATP [cytoplasm] + H2O [cytoplasm] + 1,2-didodecanoyl-sn-glycerol 3-phosphate [cytoplasm] => H+ [cytoplasm] + ADP [cytoplasm] + Phosphate [cytoplasm] + 1,2-didodecanoyl-sn-glycerol 3-phosphate [periplasm] | several | - | fig|222.441.peg.5709 | -
Phosphatidate transport via ABC system (n-C16:0, periplasm) | 1,2-dihexadecanoyl-sn-glycerol 3-phosphate [cytoplasm] + ATP [cytoplasm] + H2O [cytoplasm] => H+ [cytoplasm] + ADP [cytoplasm] + Phosphate [cytoplasm] + 1,2-dihexadecanoyl-sn-glycerol 3-phosphate [periplasm] | several | - | fig|222.441.peg.5709 | -
Hexanoate transport via proton symport, reversible (periplasm) | H+ [periplasm] + Hexanoate (n-C6:0) [periplasm] <=> H+ [cytoplasm] + Hexanoate (n-C6:0) [cytoplasm] | several | - | fig|222.441.peg.1521 | -
Sn-glycerol-3-phosphoethanolamine transport via ABC system (periplasm) | Sn-Glycero-3-phosphoethanolamine [periplasm] + ATP [cytoplasm] + H2O [cytoplasm] => H+ [cytoplasm] + ADP [cytoplasm] + Phosphate [cytoplasm] + Sn-Glycero-3-phosphoethanolamine [cytoplasm] | several | - | (fig|222.441.peg.809 or fig|222.441.peg.3898) and (fig|222.441.peg.808 or fig|222.441.peg.3901) and fig|222.441.peg.3900 and fig|222.441.peg.3899 | -
Sn-glycerol-3-phosphocholine transport via ABC system (periplasm) | ATP [cytoplasm] + Sn-Glycero-3-phosphocholine [periplasm] + H2O [cytoplasm] => H+ [cytoplasm] + Sn-Glycero-3-phosphocholine [cytoplasm] + ADP [cytoplasm] + Phosphate [cytoplasm] | several | - | (fig|222.441.peg.809 or fig|222.441.peg.3898) and (fig|222.441.peg.808 or fig|222.441.peg.3901) and fig|222.441.peg.3900 and fig|222.441.peg.3899 | -
Phosphatidate transport via ABC system (n-C18:1, periplasm) | 1,2-dioctadec-11-enoyl-sn-glycerol 3-phosphate [cytoplasm] + ATP [cytoplasm] + H2O [cytoplasm] => H+ [cytoplasm] + ADP [cytoplasm] + Phosphate [cytoplasm] + 1,2-dioctadec-11-enoyl-sn-glycerol 3-phosphate [periplasm] | several | - | fig|222.441.peg.5709 | -
Phosphatidylglycerol transport via ABC system (n-C16:0, periplasm) | ATP [cytoplasm] + Phosphatidylglycerol (dihexadecanoyl, n-C16:0) [cytoplasm] + H2O [cytoplasm] => H+ [cytoplasm] + ADP [cytoplasm] + Phosphate [cytoplasm] + Phosphatidylglycerol (dihexadecanoyl, n-C16:0) [periplasm] | several | - | fig|222.441.peg.5709 | -
Fructose transport via PEP:Pyr PTS (f6p generating) (periplasm) | Phosphoenolpyruvate [cytoplasm] + D-Fructose [periplasm] => D-Fructose 6-phosphate [cytoplasm] + Pyruvate [cytoplasm] | several | - | fig|222.441.peg.2811 | -
Phosphatidylglycerophosphate transport via ABC system (n-C14:0, periplasm) | ATP [cytoplasm] + Phosphatidylglycerophosphate (ditetradecanoyl, n-C14:0) [cytoplasm] + H2O [cytoplasm] => H+ [cytoplasm] + ADP [cytoplasm] + Phosphate [cytoplasm] + Phosphatidylglycerophosphate (ditetradecanoyl, n-C14:0) [periplasm] | several | - | fig|222.441.peg.5709 | -
Hydrogen transport diffusion (periplasm) | Hydrogen [periplasm] <=> Hydrogen [cytoplasm] | several | - | none (spontaneous) | -
D-glucosamine transport via PEP:Pyr PTS (periplasm) | Phosphoenolpyruvate [cytoplasm] + D-Glucosamine [periplasm] => D-Glucosamine 6-phosphate [cytoplasm] + Pyruvate [cytoplasm] | several | - | fig|222.441.peg.2811 | -
KDO(2)-lipid IV A transport via ABC system (periplasm) | ATP [cytoplasm] + H2O [cytoplasm] + KDO(2)-lipid IV(A) [cytoplasm] => H+ [cytoplasm] + ADP [cytoplasm] + Phosphate [cytoplasm] + KDO(2)-lipid IV(A) [periplasm] | several | - | fig|222.441.peg.5709 | -
Phosphatidylethanolamine transport via ABC system (n-C14:1, periplasm) | ATP [cytoplasm] + Phosphatidylethanolamine (ditetradec-7-enoyl, n-C14:1) [cytoplasm] + H2O [cytoplasm] => H+ [cytoplasm] + ADP [cytoplasm] + Phosphate [cytoplasm] + Phosphatidylethanolamine (ditetradec-7-enoyl, n-C14:1) [periplasm] | several | - | fig|222.441.peg.5709 | -
Phosphatidylethanolamine transport via ABC system (n-C16:0, periplasm) | ATP [cytoplasm] + Phosphatidylethanolamine (dihexadecanoyl, n-C16:0) [cytoplasm] + H2O [cytoplasm] => H+ [cytoplasm] + ADP [cytoplasm] + Phosphate [cytoplasm] + Phosphatidylethanolamine (dihexadecanoyl, n-C16:0) [periplasm] | several | - | fig|222.441.peg.5709 | -

Subsystem: Transport, Inner Membrane